sucrose degradation II (sucrose synthase) in an organism or community that the file does not name
Subsystem of GCA_002959915.1 (dienerlab/2026_strain_course), a genome-scale metabolic model of an organism or community that the file does not name. It holds 11 reactions and 3 genes.

1. UTP:alpha-D-glucose-1-phosphate uridylyltransferase, EC 2.7.7.64, 2.7.7.9
   UTP + Glucose-1-phosphate ⇌ PPi + UDP-glucose  (cytosol)
   Genes: PPDE01000008_1_48

2. alpha-D-Glucose 1-phosphate 1,6-phosphomutase, EC 5.4.2.2
   Glucose-1-phosphate ⇌ D-glucose-6-phosphate  (cytosol)
   Genes: PPDE01000003_1_149

3. D-glucose-6-phosphate aldose-ketose-isomerase, EC 5.3.1.9
   D-glucose-6-phosphate ⇌ D-fructose-6-phosphate  (cytosol)

4. beta-D-Glucose 6-phosphate ketol-isomerase, EC 5.3.1.9
   beta-D-Glucose 6-phosphate ⇌ D-fructose-6-phosphate  (cytosol)

5. alpha-D-Glucose 6-phosphate ketol-isomerase, EC 5.3.1.9
   D-glucose-6-phosphate ⇌ beta-D-Glucose 6-phosphate  (cytosol)

6. alpha-D-glucose 1,6-phosphomutase, EC 5.4.2.2
   Glucose-1-phosphate ⇌ beta-D-Glucose 6-phosphate  (cytosol)
   Genes: PPDE01000003_1_149

7. D-Ribose 1,5-phosphomutase, EC 5.4.2.2
   Ribose 1-phosphate ⇌ ribose-5-phosphate  (cytosol)
   Genes: PPDE01000003_1_149 or PPDE01000008_1_172

8. alpha-D-Hexose 1-phosphate 1,6-phosphomutase, EC 5.4.2.2
   alpha-D-Hexose 1-phosphate ⇌ alpha-D-Hexose 6-phosphate  (cytosol)
   Genes: PPDE01000003_1_149

9. UTP:beta-L-arabinose-1-phosphate uridylyltransferase, EC 2.7.7.64, 2.7.7.9
   UTP + beta-L-Arabinose 1-phosphate ⇌ PPi + UDP-L-arabinose  (cytosol)
   Genes: PPDE01000008_1_48

10. D-Ribose 1,5-phosphomutase, EC 5.4.2.2
   Ribose 1-phosphate ⇌ alpha-D-Ribose 5-phosphate  (cytosol)
   Genes: PPDE01000003_1_149 or PPDE01000008_1_172

11. alpha-D-Glucose 6-phosphate ketol-isomerase, EC 5.3.1.9
   6-O-phosphonato-alpha-D-glucopyranose ⇌ 6-O-phosphonato-beta-D-fructofuranose  (cytosol)

Genes: PPDE01000008_1_48, PPDE01000003_1_149, PPDE01000008_1_172